Propanoate metabolism in Serratia odorifera
Subsystem of 618.3 (emmamglass/ProbioticsAndWomensHealth), a genome-scale metabolic model of Serratia odorifera. It holds 10 reactions and 13 genes.
The model file names no subsystems; reactions are grouped by the subsystem or pathway that their identifiers have in BiGG, VMH, KEGG or MetaCyc, so a group may be only a fragment of its pathway.
Identifiers like srr:SerAS9_0259 are KEGG genes, often of other species, which seem to stand in for this genome's matching genes.

reaction | equation | compartment | EC | gene rule | PMID
ATP:propanoate adenyltransferase | Propionate + ATP → Propionyladenylate + PPi | cytosol | 6.2.1.1, 6.2.1.17 | srr:SerAS9_0259 or srl:SOD_c02630 | -
Propionyladenylate:Coa Propionyltransferase | CoA + Propionyladenylate ⇌ AMP + H+ + Propionyl-CoA | cytosol | 6.2.1.1, 6.2.1.17 | srr:SerAS9_0259 or srl:SOD_c02630 | -
2-Oxobutanoate formate lyase | CoA + 2-Oxobutyrate ⇌ Formate + Propionyl-CoA | cytosol | 2.3.1.-, 2.3.1.54 | sof:NCTC11214_05181 or bhud:A6A11_07110 or sof:NCTC11214_02033 or sof:NCTC11214_03621 | -
PTAALT-RXN | Phosphate + Propionyl-CoA ⇌ CoA + Propionyl phosphate | cytosol | 2.3.1.-, 2.3.1.222, 2.3.1.8 | sof:NCTC11214_03360 | -
ATP:propanoate phosphotransferase | ATP + Propionate ⇌ Propionyl phosphate + ADP | cytosol | 2.7.2.1, 2.7.2.15 | sof:NCTC11214_03361 | -
Propanoate:CoA ligase (ADP-forming) | Propionate + ATP + CoA ⇌ ADP + Phosphate + Propionyl-CoA | cytosol | 6.2.1.13 | tag:Tagg_0726 | -
2-Methylisocitrate Dehydratase | cis-2-Methylaconitate + H2O ⇌ Methylisocitrate | cytosol | 4.2.1.99 | sof:NCTC11214_02610 | -
Glycerone-Phosphate Phosphate-Lyase (Methylglyoxal-Forming) | Glycerone-phosphate → Phosphate + 2-Oxopropanal | cytosol | 4.2.3.3 | sof:NCTC11214_05062 | -
R02528 | NADPH + H+ + 2-Oxopropanal ⇌ Acetol + NADP | cytosol | 1.1.1.- | sof:NCTC11214_02426 | -
2-Hydroxybutyrate:NAD+ oxidoreductase | 2-Hydroxybutyrate + NAD ⇌ NADH + H+ + 2-Oxobutyrate | cytosol | 1.1.1.27 | odi:ODI_R0485 | -

Genes: srr:SerAS9_0259, srl:SOD_c02630, sof:NCTC11214_05181, bhud:A6A11_07110, sof:NCTC11214_02033, sof:NCTC11214_03621, sof:NCTC11214_03361, sof:NCTC11214_02610, sof:NCTC11214_05062, odi:ODI_R0485, sof:NCTC11214_02426, sof:NCTC11214_03360, tag:Tagg_0726